Pathway: Pentose phosphate pathway - Ehrlichia chaffeensis Osceola
KEGG pathway echs00030
Organism: Ehrlichia chaffeensis Osceola (Prokaryotes > Bacteria > Alphaproteobacteria > Ehrlichia)
The steps and any description are KEGG's general ones. This genome's genes are matched to them by orthology.
Only part of this genome's gene assignments is listed here.
Class: Metabolism > Carbohydrate metabolism

The pentose phosphate pathway is a process of glucose turnover that produces NADPH as reducing equivalents and pentoses as essential parts of nucleotides. There are two different phases in the pathway. One is irreversible oxidative phase in which glucose-6P is converted to ribulose-5P by oxidative decarboxylation, and NADPH is generated. The other is reversible non-oxidative phase in which phosphorylated sugars are interconverted to generate xylulose-5P, ribulose-5P, and ribose-5P. Phosphoribosyl pyrophosphate (PRPP) formed from ribose-5P is an activated compound used in the biosynthesis of histidine and purine/pyrimidine nucleotides. This pathway map also shows the Entner-Doudoroff pathway where 6-P-gluconate is dehydrated and then cleaved into pyruvate and glyceraldehyde-3P.

Pentose phosphate pathway, non-oxidative phase, fructose-6P => ribose-5P (module M00007, complete in this genome)
(1) D-Fructose 6-phosphate + D-Glyceraldehyde 3-phosphate <=> D-Erythrose 4-phosphate + D-Xylulose 5-phosphate (R01067, EC 2.2.1.1). Catalysed by transketolase: tkt (ECHOSC_0407).
(2) D-Erythrose 4-phosphate + D-Fructose 6-phosphate <=> Sedoheptulose 7-phosphate + D-Glyceraldehyde 3-phosphate. Reaction R08575.
(3) Sedoheptulose 7-phosphate + D-Glyceraldehyde 3-phosphate <=> D-Ribose 5-phosphate + D-Xylulose 5-phosphate (R01641, EC 2.2.1.1). Catalysed by transketolase: tkt.
(4) D-Xylulose 5-phosphate <=> D-Ribulose 5-phosphate. D-Ribulose 5-phosphate <=> D-Xylulose 5-phosphate (R01529, EC 5.1.3.1). Catalysed by ribulose-phosphate 3-epimerase: rpe (ECHOSC_0995).
(5) D-Ribulose 5-phosphate <=> D-Ribose 5-phosphate. D-Ribose 5-phosphate <=> D-Ribulose 5-phosphate (R01056, EC 5.3.1.6). Catalysed by ribose 5-phosphate isomerase B: rpiB (ECHOSC_0571).

Further reactions
* D-Ribose 5-phosphate <=> 5-Phospho-alpha-D-ribose 1-diphosphate. ATP + D-Ribose 5-phosphate <=> AMP + 5-Phospho-alpha-D-ribose 1-diphosphate (R01049, EC 2.7.6.1). Catalysed by ribose-phosphate pyrophosphokinase: prs (ECHOSC_0146).
* D-Fructose 1,6-bisphosphate => D-Fructose 6-phosphate. D-Fructose 1,6-bisphosphate + H2O <=> D-Fructose 6-phosphate + Orthophosphate (R00762, EC 3.1.3.11). Catalysed by fructose-1,6-bisphosphatase II: glpX (ECHOSC_0313).

Modules complete in this genome
* PRPP biosynthesis, ribose-5P => PRPP (M00005)
* Pentose phosphate pathway, non-oxidative phase, fructose-6P => ribose-5P (M00007)
